Ubiquinone Biosynthesis in an organism or community that the file does not name
Subsystem of skm_prot (Jeanne-Got/conquests), a genome-scale metabolic model of an organism or community that the file does not name. It holds 14 reactions and 4 genes.
The model file names no subsystems; reactions are grouped by the subsystem or pathway that their identifiers have in BiGG, VMH, KEGG or MetaCyc, so a group may be only a fragment of its pathway.

1. 3-(4-hydroxyphenyl-)lactate formation (34HPLFM), EC 1.1.1.222, 1.1.1.237
   3-(4-hydroxyphenyl)pyruvate + H+ + NADH(2-) → 3-(4-hydroxyphenyl)lactate + NAD(1-)  (mitochondrion)

2. 4-hydroxycinnamate formation (T4HCINNMFM), EC 4.2.1.-
   3-(4-hydroxyphenyl)lactate → trans-4-coumarate + H2O  (mitochondrion)

3. p-coumaroyl-CoA formation (COUCOAFm), EC 6.2.1.12
   trans-4-coumarate + ATP(4-) + coenzyme A(4-) → AMP(2-) + 4-coumaroyl-CoA(4-) + diphosphate(3-)  (mitochondrion)

4. 4-hydroxybenzoyl-CoA formation (4HBZCOAFm)
   coenzyme A(4-) + 4-coumaroyl-CoA(4-) + H2O + NAD(1-) → 4-hydroxybenoyl-CoA + acetyl-CoA(4-) + H+ + NADH(2-)  (mitochondrion)

5. 4-hydroxybenzoate formation (4HBZFm), EC 3.1.2.23
   4-hydroxybenoyl-CoA + H2O → 4-hydroxybenzoate + coenzyme A(4-) + H+  (mitochondrion)

6. Hydroxybenzoate Decaprenyltransferase (HBZOPT10m), EC 2.5.1.39
   4-hydroxybenzoate + all trans Decaprenyl diphosphate → 4-hydroxy-3-all-trans-decaprenylbenzoic acid + diphosphate(3-)  (mitochondrion)
   Genes: HGNC:25223

7. Hydroxylation of 3-Decaprenyl-4-hydroxybenzoate (NADH) (3DPHBH1)
   4-hydroxy-3-all-trans-decaprenylbenzoic acid + H+ + NADH(2-) + dioxygen → 3-decaprenyl-4,5-dihydroxybenzoic acid + H2O + NAD(1-)  (mitochondrion)

8. dihydroxydecaprenylbenzoate methyltransferase (DHDPBMTm)
   3-decaprenyl-4,5-dihydroxybenzoic acid + S-adenosyl-L-methionine → 3-decaprenyl-4-hydroxy-5-methoxybenzoic acid + S-adenosyl-L-homocysteine + H+  (mitochondrion)
   Genes: HGNC:18175

9. 3-Decaprenyl-4-hydroxy-5-methoxybenzoate  decarboxylation (DPHMBDCm), EC 4.1.1
   3-decaprenyl-4-hydroxy-5-methoxybenzoic acid + H+ → 2-decaprenyl-6-methoxyphenol + CO2  (mitochondrion)

10. Ubiquinone biosynthesis monooxgenase COQ6 (COQ6m)
   2-decaprenyl-6-methoxyphenol + dioxygen → 2-decaprenyl-6-methoxy-1,4-benzoquinone + H2O  (mitochondrion)
   Genes: HGNC:20233

11. Ubiquinone biosynthesis methyltransferase COQ5 (COQ5m)
   2-decaprenyl-6-methoxy-1,4-benzoquinone + S-adenosyl-L-methionine → 2-decaprenyl-6-methoxy-3-methyl-1,4-benzoquinone + S-adenosyl-L-homocysteine + H+  (mitochondrion)

12. Ubiquinone biosynthesis COQ7 (COQ7m)
   2-decaprenyl-6-methoxy-3-methyl-1,4-benzoquinone + H+ + NADPH(4-) + dioxygen → 2-decaprenyl-5-hydroxy-6-methoxy-3-methyl-1,4-benzoquinone + H2O + NADP(3-)  (mitochondrion)
   Genes: HGNC:2244

13. methyltransferase COQ3 (COQ3m)
   2-decaprenyl-5-hydroxy-6-methoxy-3-methyl-1,4-benzoquinone + S-adenosyl-L-methionine → S-adenosyl-L-homocysteine + H+ + coenzyme Q10  (mitochondrion)
   Genes: HGNC:18175

14. Hydroxylation of 3-Decaprenyl-4-hydroxybenzoate (NADPH) (3DPHBH2)
   4-hydroxy-3-all-trans-decaprenylbenzoic acid + H+ + NADPH(4-) + dioxygen → 3-decaprenyl-4,5-dihydroxybenzoic acid + H2O + NADP(3-)  (mitochondrion)

Genes: HGNC:18175, HGNC:20233, HGNC:2244, HGNC:25223